EMBL GEMs Escherichia coli str K 12 substr MG1655: Transport, Outer Membrane Porin (part 1 of 2)
Organism: Escherichia coli str K 12 substr MG1655
276 reactions and 16 genes.
The model file names no subsystems; reactions are grouped by the subsystem or pathway that their identifiers have in BiGG, VMH, KEGG or MetaCyc, so a group may be only a fragment of its pathway.

1. (R)-Propane-1,2-diol transport via diffusion (extracellular to periplasm) (12PPDRtex)
   (R)-Propane-1,2-diol [extracellular space] <=> (R)-Propane-1,2-diol [periplasm]
   Genes: NP_414776.1 or NP_415449.1 or NP_415895.1 or NP_416719.1

2. (S)-Propane-1,2-diol transport via diffusion (extracellular to periplasm) (12PPDStex)
   (S)-Propane-1,2-diol [extracellular space] <=> (S)-Propane-1,2-diol [periplasm]
   Genes: NP_414776.1 or NP_415449.1 or NP_415895.1 or NP_416719.1

3. 23cAMP transport via diffusion (extracellular to periplasm) (23CAMPtex)
   2',3'-Cyclic AMP [extracellular space] <=> 2',3'-Cyclic AMP [periplasm]
   Genes: NP_414776.1 or NP_415449.1 or NP_415895.1 or NP_416719.1

4. 23cCMP transport via diffusion (extracellular to periplasm) (23CCMPtex)
   2',3'-Cyclic CMP [extracellular space] <=> 2',3'-Cyclic CMP [periplasm]
   Genes: NP_414776.1 or NP_415449.1 or NP_415895.1 or NP_416719.1

5. 23cGMP transport via diffusion (extracellular to periplasm) (23CGMPtex)
   2',3'-Cyclic GMP [extracellular space] <=> 2',3'-Cyclic GMP [periplasm]
   Genes: NP_414776.1 or NP_415449.1 or NP_415895.1 or NP_416719.1

6. 23cUMP transport via diffusion (extracellular to periplasm) (23CUMPtex)
   2',3'-Cyclic UMP [extracellular space] <=> 2',3'-Cyclic UMP [periplasm]
   Genes: NP_414776.1 or NP_415449.1 or NP_415895.1 or NP_416719.1

7. 2,3-diaminopropionate transport via diffusion (23DAPPAtex)
   2,3-diaminopropionate [extracellular space] <=> 2,3-diaminopropionate [periplasm]
   Genes: NP_414776.1 or NP_415449.1 or NP_415895.1 or NP_416719.1

8. Meso-2,6-Diaminoheptanedioate transport via diffusion (extracellular to periplasm) (26DAHtex)
   Meso-2,6-Diaminoheptanedioate [extracellular space] <=> Meso-2,6-Diaminoheptanedioate [periplasm]
   Genes: NP_414776.1 or NP_415449.1 or NP_415895.1 or NP_416719.1

9. D Glycerate 2 phosphate transport via diffusion extracellular to periplasm (2PGtex)
   D-Glycerate 2-phosphate [extracellular space] <=> D-Glycerate 2-phosphate [periplasm]
   Genes: NP_414776.1 or NP_414928.2 or NP_415684.1 or NP_415895.1 or NP_416719.1

10. Dihydroxyphenylacetaldehyde transport via diffusion (extracellular to periplasm) (34dhpactex)
   3,4-Dihydroxyphenylacetaldehyde [extracellular space] <=> 3,4-Dihydroxyphenylacetaldehyde [periplasm]
   Genes: NP_414776.1 or NP_415449.1 or NP_415895.1 or NP_416719.1

11. 3AMP transport via diffusion (extracellular to periplasm) (3AMPtex)
   3'-AMP [extracellular space] <=> 3'-AMP [periplasm]
   Genes: NP_414776.1 or NP_415449.1 or NP_415895.1 or NP_416719.1

12. 3CMP transport via diffusion (extracellular to periplasm) (3CMPtex)
   3'-cmp [extracellular space] <=> 3'-cmp [periplasm]
   Genes: NP_414776.1 or NP_415449.1 or NP_415895.1 or NP_416719.1

13. 3GMP transport via diffusion (extracellular to periplasm) (3GMPtex)
   3'-GMP [extracellular space] <=> 3'-GMP [periplasm]
   Genes: NP_414776.1 or NP_415449.1 or NP_415895.1 or NP_416719.1

14. 3 hydroxyphenylacetic acid transport via diffusion extracellular to periplasm (3hoxpactex)
   3 Hydroxyphenylacetic acid [extracellular space] <=> 3 Hydroxyphenylacetic acid [periplasm]
   Genes: NP_414776.1 or NP_414928.2 or NP_415449.1 or NP_415684.1 or NP_415895.1 or NP_416141.4 or NP_416719.1

15. 3-hydroxypropionate transport via diffusion (extracellular to periplasm) (3HPPtex)
   3-Hydroxypropanoate [extracellular space] <=> 3-Hydroxypropanoate [periplasm]
   Genes: NP_414776.1 or NP_415449.1 or NP_415895.1 or NP_416719.1

16. LalaDgluMdap (tripeptide) transport via diffusion (extracellular to periplasm) (3PEPTtex)
   L-alanine-D-glutamate-meso-2,6-diaminoheptanedioate [extracellular space] <=> L-alanine-D-glutamate-meso-2,6-diaminoheptanedioate [periplasm]
   Genes: NP_414776.1 or NP_415449.1 or NP_415895.1 or NP_416719.1

17. 3 Phospho D glycerate transport via diffusion extracellular to periplasm (3PGtex)
   3-Phospho-D-glycerate [extracellular space] <=> 3-Phospho-D-glycerate [periplasm]
   Genes: NP_414776.1 or NP_414928.2 or NP_415684.1 or NP_415895.1 or NP_416719.1

18. 3UMP transport via diffusion (extracellular to periplasm) (3UMPtex)
   3'-UMP [extracellular space] <=> 3'-UMP [periplasm]
   Genes: NP_414776.1 or NP_415449.1 or NP_415895.1 or NP_416719.1

19. 4-hydroxyphenylacetaldehyde transport via diffusion (extracellular to periplasm) (4HOXPACDtex)
   4-Hydroxyphenylacetaldehyde [extracellular space] <=> 4-Hydroxyphenylacetaldehyde [periplasm]
   Genes: NP_414776.1 or NP_415449.1 or NP_415895.1 or NP_416719.1

20. LalaDgluMdapDala (pentapeptide) transport via diffusion (extracellular to periplasm) (4PEPTtex)
   L-alanine-D-glutamate-meso-2,6-diaminoheptanedioate-D-alanine [extracellular space] <=> L-alanine-D-glutamate-meso-2,6-diaminoheptanedioate-D-alanine [periplasm]
   Genes: NP_414776.1 or NP_415449.1 or NP_415895.1 or NP_416719.1

21. 5-Dehydro-D-gluconate transport via diffusion (extracellular to periplasm) (5DGLCNtex)
   5-Dehydro-D-gluconate [extracellular space] <=> 5-Dehydro-D-gluconate [periplasm]
   Genes: NP_414776.1 or NP_415449.1 or NP_415895.1 or NP_416719.1

22. 5-Methylthio-D-ribose transport via proton diffusion (extracellular to periplasm) (5MTRtex)
   5-Methylthio-D-ribose [extracellular space] <=> 5-Methylthio-D-ribose [periplasm]
   Genes: NP_414776.1 or NP_415449.1 or NP_415895.1 or NP_416719.1

23. 4-aminobutyrate transport via diffusion (extracellular to periplasm) (ABUTtex)
   4-Aminobutanoate [extracellular space] <=> 4-Aminobutanoate [periplasm]
   Genes: NP_414776.1 or NP_415449.1 or NP_415895.1 or NP_416719.1

24. Acetoacetate transport via diffusion (extracellular to periplasm) (ACACtex)
   Acetoacetate [extracellular space] <=> Acetoacetate [periplasm]
   Genes: NP_414776.1 or NP_415449.1 or NP_415895.1 or NP_416719.1

25. Acetaldehyde transport via diffusion (extracellular to periplasm) (ACALDtex)
   Acetaldehyde [extracellular space] <=> Acetaldehyde [periplasm]
   Genes: NP_414776.1 or NP_415449.1 or NP_415895.1 or NP_416719.1

26. N-acetyl-D-galactosamine 1-phosphate transport via diffusion (extracellular to periplasm) (ACGAL1Ptex)
   N-Acetyl-D-galactosamine 1-phosphate [extracellular space] <=> N-Acetyl-D-galactosamine 1-phosphate [periplasm]
   Genes: NP_414776.1 or NP_415449.1 or NP_415895.1 or NP_416719.1

27. N-acetyl-D-galactosamine transport via diffusion (extracellular to periplasm) (ACGALtex)
   N-Acetyl-D-galactosamine [extracellular space] <=> N-Acetyl-D-galactosamine [periplasm]
   Genes: NP_414776.1 or NP_415449.1 or NP_415895.1 or NP_416719.1

28. N-acetyl-D-glucosamine 1-phosphate transport via diffusion (extracellular to periplasm) (ACGAM1Ptex)
   N-Acetyl-D-glucosamine 1-phosphate [extracellular space] <=> N-Acetyl-D-glucosamine 1-phosphate [periplasm]
   Genes: NP_414776.1 or NP_415449.1 or NP_415895.1 or NP_416719.1

29. N-Acetyl-D-glucosamine transport via diffusion (extracellular to periplasm) (ACGAtex)
   N-Acetyl-D-glucosamine [extracellular space] <=> N-Acetyl-D-glucosamine [periplasm]
   Genes: NP_414776.1 or NP_415449.1 or NP_415895.1 or NP_416719.1

30. N-acetyl-D-mannosamine transport via diffusion (extracellular to periplasm) (ACMANAtex)
   N-Acetyl-D-mannosamine [extracellular space] <=> N-Acetyl-D-mannosamine [periplasm]
   Genes: NP_414776.1 or NP_415449.1 or NP_415895.1 or NP_416719.1

31. N-acetylmuramate transport via diffusion (extracellular to periplasm) (ACMUMtex)
   N-Acetylmuramate [extracellular space] => N-Acetylmuramate [periplasm]
   Genes: NP_414776.1 or NP_415449.1 or NP_415895.1 or NP_416719.1

32. Cisaconitat transport via diffusion extracellular to periplasm (ACONCtex)
   Cis-Aconitate [extracellular space] <=> Cis-Aconitate [periplasm]
   Genes: NP_414776.1 or NP_414928.2 or NP_415684.1 or NP_415895.1 or NP_416719.1

33. O-Acetyl-L-serine transport via diffusion (extracellular to periplasm) (ACSERtex)
   O-Acetyl-L-serine [extracellular space] <=> O-Acetyl-L-serine [periplasm]
   Genes: NP_414776.1 or NP_415449.1 or NP_415895.1 or NP_416719.1

34. Acetate transport via diffusion (extracellular to periplasm) (ACtex)
   Acetate [extracellular space] <=> Acetate [periplasm]
   Genes: NP_414776.1 or NP_415449.1 or NP_415895.1 or NP_416719.1 or NP_417096.1 or YP_026228.1

35. Adenine transport via diffusion (extracellular to periplasm) (ADEtex)
   Adenine [extracellular space] <=> Adenine [periplasm]
   Genes: NP_414776.1 or NP_415449.1 or NP_415895.1 or NP_416719.1

36. Agmatine transport via diffusion (extracellular to periplasm) (AGMtex)
   Agmatine [extracellular space] <=> Agmatine [periplasm]
   Genes: NP_414776.1 or NP_415449.1 or NP_415895.1 or NP_416719.1

37. Alpha-ketoglutarate transport via diffusion (extracellular to periplasm) (AKGtex)
   2-Oxoglutarate [extracellular space] <=> 2-Oxoglutarate [periplasm]
   Genes: NP_414776.1 or NP_415449.1 or NP_415895.1 or NP_416719.1

38. D-alanyl-D-alanine (DalaDala) transport via diffusion (extracellular to periplasm) (ALAALAtex)
   D-Alanyl-D-alanine [extracellular space] <=> D-Alanyl-D-alanine [periplasm]
   Genes: NP_414776.1 or NP_415449.1 or NP_415895.1 or NP_416719.1

39. L-alanine transport via diffusion (extracellular to periplasm) (ALAtex)
   L-Alanine [extracellular space] <=> L-Alanine [periplasm]
   Genes: NP_414776.1 or NP_415449.1 or NP_415895.1 or NP_416719.1

40. Allose transport via diffusion (extracellular to periplasm) (ALLtex)
   D-Allose [extracellular space] <=> D-Allose [periplasm]
   Genes: NP_414776.1 or NP_415449.1 or NP_415895.1 or NP_416719.1

41. Allantoin transport via diffusion (extracellular to periplasm) (ALLTNtex)
   Allantoin [extracellular space] <=> Allantoin [periplasm]
   Genes: NP_414776.1 or NP_415449.1 or NP_415895.1 or NP_416719.1

42. AMP transport via diffusion (extracellular to periplasm) (AMPtex)
   AMP [extracellular space] <=> AMP [periplasm]
   Genes: NP_414776.1 or NP_415449.1 or NP_415895.1 or NP_416719.1

43. GlcNAc-anhMurNAc transport via diffusion (extracellular to periplasm) (ANHGMtex)
   N-Acetyl-D-glucosamine(anhydrous)N-Acetylmuramic acid [extracellular space] <=> N-Acetyl-D-glucosamine(anhydrous)N-Acetylmuramic acid [periplasm]
   Genes: NP_414776.1 or NP_415449.1 or NP_415895.1 or NP_416719.1

44. L-arabinose transport via diffusion (extracellular to periplasm) (ARBtex)
   L-Arabinose [extracellular space] <=> L-Arabinose [periplasm]
   Genes: NP_414776.1 or NP_415449.1 or NP_415895.1 or NP_416719.1

45. Arbutin transport via diffusion (extracellular to periplasm) (ARBTtex)
   Arbutin [extracellular space] => Arbutin [periplasm]
   Genes: NP_414776.1 or NP_415449.1 or NP_415895.1 or NP_416719.1

46. L-arginine transport via diffusion (extracellular to periplasm) (ARGtex)
   L-Arginine [extracellular space] <=> L-Arginine [periplasm]
   Genes: NP_414776.1 or NP_415449.1 or NP_415895.1 or NP_416719.1

47. L-ascorbate transport via diffusion (extracellular to periplasm) (ASCBtex)
   L-Ascorbate [extracellular space] <=> L-Ascorbate [periplasm]
   Genes: NP_414776.1 or NP_415449.1 or NP_415895.1 or NP_416719.1

48. L-asparagine transport via diffusion (extracellular to periplasm) (ASNtex)
   L-Asparagine [extracellular space] <=> L-Asparagine [periplasm]
   Genes: NP_414776.1 or NP_415449.1 or NP_415895.1 or NP_416719.1

49. Arsenite transport via diffusion (extracellular to periplasm) (ASO3tex)
   Arsenite [extracellular space] <=> Arsenite [periplasm]
   Genes: NP_414776.1 or NP_415449.1 or NP_415895.1 or NP_416719.1

50. L-aspartate transport via diffusion (extracellular to periplasm) (ASPtex)
   L-Aspartate [extracellular space] <=> L-Aspartate [periplasm]
   Genes: NP_414776.1 or NP_415449.1 or NP_415895.1 or NP_416719.1

51. Beta-alanine transport via diffusion (extracellular to periplasm) (BALAtex)
   Beta-Alanine [extracellular space] <=> Beta-Alanine [periplasm]
   Genes: NP_414776.1 or NP_415449.1 or NP_415895.1 or NP_416719.1

52. Butanesulfonate transport via diffusion (extracellular to periplasm) (BUTSO3tex)
   Butanesulfonate [extracellular space] <=> Butanesulfonate [periplasm]
   Genes: NP_414776.1 or NP_415449.1 or NP_415895.1 or NP_416719.1 or NP_417096.1 or YP_026228.1

53. Butyrate transport via diffusion (extracellular to periplasm) (BUTtex)
   Butyrate (n-C4:0) [extracellular space] <=> Butyrate (n-C4:0) [periplasm]
   Genes: NP_414776.1 or NP_415449.1 or NP_415895.1 or NP_416719.1 or NP_417096.1 or YP_026228.1

54. Calcium (Ca+2) transport via diffusion (extracellular to periplasm) (CA2tex), EC 3.6.3.8
   Calcium [extracellular space] <=> Calcium [periplasm]
   Genes: NP_414776.1 or NP_415449.1 or NP_415895.1 or NP_416719.1 or NP_417096.1 or YP_026228.1

55. Cadmium (Cd+2) transport via diffusion (extracellular to periplasm) (CD2tex)
   Cadmium [extracellular space] <=> Cadmium [periplasm]
   Genes: NP_414776.1 or NP_415449.1 or NP_415895.1 or NP_416719.1 or NP_417096.1 or YP_026228.1

56. L-Cysteinylglycine transport via diffusion (extracellular to periplasm) (CGLYtex)
   Cys-Gly [extracellular space] <=> Cys-Gly [periplasm]
   Genes: NP_414776.1 or NP_415449.1 or NP_415895.1 or NP_416719.1

57. Choline transport via diffusion (extracellular to periplasm) (CHLtex)
   Choline [extracellular space] <=> Choline [periplasm]
   Genes: NP_414776.1 or NP_415449.1 or NP_415895.1 or NP_416719.1

58. Chitobiose transport via diffusion (extracellular to periplasm) (CHTBStex)
   N,N'-diacetylchitobiose [extracellular space] <=> N,N'-diacetylchitobiose [periplasm]
   Genes: NP_414776.1 or NP_415449.1 or NP_415895.1 or NP_416719.1

59. Citrate transport via diffusion (extracellular to periplasm) (CITtex)
   Citrate [extracellular space] <=> Citrate [periplasm]
   Genes: NP_414776.1 or NP_415449.1 or NP_415895.1 or NP_416719.1

60. Cellobiose transport transport via diffusion extracellular to periplasm (CLBtex)
   Cellobiose [extracellular space] <=> Cellobiose [periplasm]
   Genes: NP_414776.1 or NP_414928.2 or NP_415449.1 or NP_415684.1 or NP_415895.1 or NP_416141.4 or NP_416719.1

61. Cellobiose transport via permease (CLBtpp)
   Cellobiose [periplasm] => Cellobiose [cytosol]
   Genes: NP_418176.1

62. Chloride (Cl-1) transport via diffusion (extracellular to periplasm) (CLtex)
   Chloride [extracellular space] <=> Chloride [periplasm]
   Genes: NP_414776.1 or NP_415449.1 or NP_415895.1 or NP_416719.1 or NP_417096.1 or YP_026228.1

63. CMP transport via diffusion (extracellular to periplasm) (CMPtex)
   CMP [extracellular space] <=> CMP [periplasm]
   Genes: NP_414776.1 or NP_415449.1 or NP_415895.1 or NP_416719.1

64. Chloramphenicol transport via diffusion (extracellular to periplasm) (CMtex)
   Chloramphenicol [extracellular space] <=> Chloramphenicol [periplasm]
   Genes: NP_414776.1 or NP_415449.1 or NP_415895.1 or NP_416719.1

65. CO2 transport via diffusion (extracellular to periplasm) (CO2tex)
   CO2 [extracellular space] <=> CO2 [periplasm]
   Genes: NP_414776.1 or NP_415449.1 or NP_415895.1 or NP_416719.1 or NP_417096.1 or YP_026228.1

66. Cobalt (Co+2) transport via diffusion (extracellular to periplasm) (COBALT2tex)
   Co2+ [extracellular space] <=> Co2+ [periplasm]
   Genes: NP_414776.1 or NP_415449.1 or NP_415895.1 or NP_416719.1 or NP_417096.1 or YP_026228.1

67. L-carnitine transport via diffusion (extracellular to periplasm) (CRNtex)
   L-Carnitine [extracellular space] <=> L-Carnitine [periplasm]
   Genes: NP_414776.1 or NP_415449.1 or NP_415895.1 or NP_416719.1

68. Cytosine transport via diffusion (extracellular to periplasm) (CSNtex)
   Cytosine [extracellular space] <=> Cytosine [periplasm]
   Genes: NP_414776.1 or NP_415449.1 or NP_415895.1 or NP_416719.1

69. Copper (Cu+2) transport via diffusion (extracellular to periplasm) (CU2tex)
   Cu2+ [extracellular space] <=> Cu2+ [periplasm]
   Genes: NP_414776.1 or NP_415449.1 or NP_415895.1 or NP_416719.1 or NP_417096.1 or YP_026228.1

70. Copper (Cu+1) transport via diffusion (extracellular to periplasm) (CUtex)
   Cu+ [extracellular space] <=> Cu+ [periplasm]
   Genes: NP_414776.1 or NP_415449.1 or NP_415895.1 or NP_416719.1 or NP_417096.1 or YP_026228.1

71. Cyanide transport via diffusion (extracellular to periplasm) (CYANtex)
   Hydrogen cyanide [extracellular space] <=> Hydrogen cyanide [periplasm]
   Genes: NP_414776.1 or NP_415449.1 or NP_415895.1 or NP_416719.1

72. Cyanate transport via diffusion (extracellular to periplasm) (CYNTtex)
   Cyanate [extracellular space] <=> Cyanate [periplasm]
   Genes: NP_414776.1 or NP_415449.1 or NP_415895.1 or NP_416719.1

73. D-cysteine transport via diffusion (extracellular to periplasm) (CYSDtex)
   D-Cysteine [extracellular space] <=> D-Cysteine [periplasm]
   Genes: NP_414776.1 or NP_415449.1 or NP_415895.1 or NP_416719.1

74. L-cysteine transport via diffusion (extracellular to periplasm) (CYStex)
   L-Cysteine [extracellular space] <=> L-Cysteine [periplasm]
   Genes: NP_414776.1 or NP_415449.1 or NP_415895.1 or NP_416719.1

75. Cytidine transport via diffusion (extracellular to periplasm) (CYTDtex)
   Cytidine [extracellular space] <=> Cytidine [periplasm]
   Genes: NP_414776.1 or NP_415449.1 or NP_415895.1 or NP_416719.1

76. D-Alanine transport via diffusion (extracellular to periplasm) (DALAtex)
   D-Alanine [extracellular space] <=> D-Alanine [periplasm]
   Genes: NP_414776.1 or NP_415449.1 or NP_415895.1 or NP_416719.1

77. DAMP transport via diffusion (extracellular to periplasm) (DAMPtex)
   DAMP [extracellular space] <=> DAMP [periplasm]
   Genes: NP_414776.1 or NP_415449.1 or NP_415895.1 or NP_416719.1

78. 1,5-Diaminopentane transport via diffusion (extracellular to periplasm) (DAPtex)
   1,5-Diaminopentane [extracellular space] <=> 1,5-Diaminopentane [periplasm]
   Genes: NP_414776.1 or NP_415449.1 or NP_415895.1 or NP_416719.1

79. D-arabinose transport via diffusion (extracellular to periplasm) (DARBtex)
   D Arabinose [extracellular space] <=> D Arabinose [periplasm]
   Genes: NP_414776.1 or NP_414928.2 or NP_415449.1 or NP_415684.1 or NP_415895.1 or NP_416141.4 or NP_416719.1

80. Decanoate transport via diffusion (extracellular to periplasm) (DCAtex)
   Decanoate (n-C10:0) [extracellular space] <=> Decanoate (n-C10:0) [periplasm]
   Genes: NP_414776.1 or NP_415449.1 or NP_415895.1 or NP_416719.1

81. DCMP transport via diffusion (extracellular to periplasm) (DCMPtex)
   DCMP [extracellular space] <=> DCMP [periplasm]
   Genes: NP_414776.1 or NP_415449.1 or NP_415895.1 or NP_416719.1

82. 2-dehydro-3-deoxy-D-gluconate transport via diffusion (extracellular to periplasm) (DDGLCNtex)
   2-Dehydro-3-deoxy-D-gluconate [extracellular space] <=> 2-Dehydro-3-deoxy-D-gluconate [periplasm]
   Genes: NP_414776.1 or NP_415449.1 or NP_415895.1 or NP_416719.1

83. DGMP transport via diffusion (extracellular to periplasm) (DGMPtex)
   DGMP [extracellular space] <=> DGMP [periplasm]
   Genes: NP_414776.1 or NP_415449.1 or NP_415895.1 or NP_416719.1

84. Deoxyguanosine transport via diffusion (extracellular to periplasm) (DGSNtex)
   Deoxyguanosine [extracellular space] <=> Deoxyguanosine [periplasm]
   Genes: NP_414776.1 or NP_415449.1 or NP_415895.1 or NP_416719.1

85. Dihydroxyacetone transport via diffusion (extracellular to periplasm) (DHAtex)
   Dihydroxyacetone [extracellular space] <=> Dihydroxyacetone [periplasm]
   Genes: NP_414776.1 or NP_415449.1 or NP_415895.1 or NP_416719.1

86. DIMP transport via diffusion (extracellular to periplasm) (DIMPtex)
   DIMP [extracellular space] <=> DIMP [periplasm]
   Genes: NP_414776.1 or NP_415449.1 or NP_415895.1 or NP_416719.1

87. Deoxyinosine transport via diffusion (extracellular to periplasm) (DINStex)
   Deoxyinosine [extracellular space] <=> Deoxyinosine [periplasm]
   Genes: NP_414776.1 or NP_415449.1 or NP_415895.1 or NP_416719.1

88. D-lactate transport via diffusion (extracellular to periplasm) (D_LACtex)
   D-Lactate [extracellular space] <=> D-Lactate [periplasm]
   Genes: NP_414776.1 or NP_415449.1 or NP_415895.1 or NP_416719.1

89. Dimethyl sulfoxide transport via diffusion (extracellular to periplasm) (DMSOtex)
   Dimethyl sulfoxide [extracellular space] <=> Dimethyl sulfoxide [periplasm]
   Genes: NP_414776.1 or NP_415449.1 or NP_415895.1 or NP_416719.1

90. Dimethyl sulfide transport via diffusion (extracellular to periplasm) (DMStex)
   Dimethyl sulfide [extracellular space] <=> Dimethyl sulfide [periplasm]
   Genes: NP_414776.1 or NP_415449.1 or NP_415895.1 or NP_416719.1

91. Dopamine transport via diffusion (extracellular to periplasm) (DOPAtex)
   Dopamine [extracellular space] <=> Dopamine [periplasm]
   Genes: NP_414776.1 or NP_415449.1 or NP_415895.1 or NP_416719.1

92. Doxorubicin transport via diffusion (extracellular to periplasm) (DOXRBCNtex)
   Doxorubicin [extracellular space] <=> Doxorubicin [periplasm]
   Genes: NP_414776.1 or NP_415449.1 or NP_415895.1 or NP_416719.1

93. Deoxyribose transport via diffusion extracellular to periplasm (DRIBtex)
   Deoxyribose [extracellular space] <=> Deoxyribose [periplasm]
   Genes: NP_414776.1 or NP_414928.2 or NP_415684.1 or NP_415895.1 or NP_416719.1

94. D-serine transport via diffusion (extracellular to periplasm) (DSERtex)
   D-Serine [extracellular space] <=> D-Serine [periplasm]
   Genes: NP_414776.1 or NP_415449.1 or NP_415895.1 or NP_416719.1

95. DTMP transport via diffusion (extracellular to periplasm) (DTMPtex)
   DTMP [extracellular space] <=> DTMP [periplasm]
   Genes: NP_414776.1 or NP_415449.1 or NP_415895.1 or NP_416719.1

96. DUMP transport via diffusion (extracellular to periplasm) (DUMPtex)
   DUMP [extracellular space] <=> DUMP [periplasm]
   Genes: NP_414776.1 or NP_415449.1 or NP_415895.1 or NP_416719.1

97. Ethanolamine transport via diffusion (extracellular) (ETHAtex)
   Ethanolamine [extracellular space] <=> Ethanolamine [periplasm]
   Genes: NP_414776.1 or NP_415449.1 or NP_415895.1 or NP_416719.1

98. Ethanesulfonate transport via diffusion (extracellular to periplasm) (ETHSO3tex)
   Ethanesulfonate [extracellular space] <=> Ethanesulfonate [periplasm]
   Genes: NP_414776.1 or NP_415449.1 or NP_415895.1 or NP_416719.1 or NP_417096.1 or YP_026228.1

99. Ethanol transport via diffusion (extracellular to periplasm) (ETOHtex)
   Ethanol [extracellular space] <=> Ethanol [periplasm]
   Genes: NP_414776.1 or NP_415449.1 or NP_415895.1 or NP_416719.1 or NP_417096.1 or YP_026228.1

100. Fructose 6-phosphate transport via diffusion (extracellular to periplasm) (F6Ptex)
   D-Fructose 6-phosphate [extracellular space] <=> D-Fructose 6-phosphate [periplasm]
   Genes: NP_414776.1 or NP_415449.1 or NP_415895.1 or NP_416719.1

101. Formaldehyde transport via diffusion (extracellular to periplasm) (FALDtex)
   Formaldehyde [extracellular space] <=> Formaldehyde [periplasm]
   Genes: NP_414776.1 or NP_415449.1 or NP_415895.1 or NP_416719.1

102. Iron (II) transport via diffusion (extracellular to periplasm) (FE2tex)
   Fe2+ [extracellular space] <=> Fe2+ [periplasm]
   Genes: NP_414776.1 or NP_415449.1 or NP_415895.1 or NP_416719.1 or NP_417096.1 or YP_026228.1

103. Iron (III) transport via diffusion (extracellular to periplasm) (FE3tex)
   Fe3+ [extracellular space] <=> Fe3+ [periplasm]
   Genes: NP_414776.1 or NP_415449.1 or NP_415895.1 or NP_416719.1 or NP_417096.1 or YP_026228.1

104. Formamide transport via diffusion extracellular to periplasm (FOAMtex)
   Formamide [extracellular space] <=> Formamide [periplasm]
   Genes: NP_414776.1 or NP_414928.2 or NP_415684.1 or NP_415895.1 or NP_416719.1

105. Formate transport via diffusion (extracellular to periplasm) (FORtex)
   Formate [extracellular space] <=> Formate [periplasm]
   Genes: NP_414776.1 or NP_415449.1 or NP_415895.1 or NP_416719.1 or NP_417096.1 or YP_026228.1

106. Fructoselysine transporter via diffusion (extracellular) (FRULYStex)
   Fructoselysine [extracellular space] <=> Fructoselysine [periplasm]
   Genes: NP_414776.1 or NP_415449.1 or NP_415895.1 or NP_416719.1

107. D-fructose transport via diffusion (extracellular to periplasm) (FRUtex)
   D-Fructose [extracellular space] <=> D-Fructose [periplasm]
   Genes: NP_414776.1 or NP_415449.1 or NP_415895.1 or NP_416719.1

108. D-fructuronate transport via diffusion (extracellular) (FRUURtex)
   D-Fructuronate [extracellular space] <=> D-Fructuronate [periplasm]
   Genes: NP_414776.1 or NP_415449.1 or NP_415895.1 or NP_416719.1

109. L-fucose transport via diffusion (extracellular to periplasm) (FUCtex)
   L-Fucose [extracellular space] <=> L-Fucose [periplasm]
   Genes: NP_414776.1 or NP_415449.1 or NP_415895.1 or NP_416719.1

110. Fumarate transport via diffusion (extracellular to periplasm) (FUMtex)
   Fumarate [extracellular space] <=> Fumarate [periplasm]
   Genes: NP_414776.1 or NP_415449.1 or NP_415895.1 or NP_416719.1

111. Fusidic acid transport via diffusion (extracellular to periplasm) (FUSAtex)
   Fusidic acid [extracellular space] <=> Fusidic acid [periplasm]
   Genes: NP_414776.1 or NP_415449.1 or NP_415895.1 or NP_416719.1

112. D-glucose 1-phosphate transport via diffusion (G1Ptex)
   D-Glucose 1-phosphate [extracellular space] <=> D-Glucose 1-phosphate [periplasm]
   Genes: NP_414776.1 or NP_415449.1 or NP_415895.1 or NP_416719.1

113. Glycero-3-phosphocholine transport via diffusion (extracellular to periplasm) (G3PCtex)
   Sn-Glycero-3-phosphocholine [extracellular space] <=> Sn-Glycero-3-phosphocholine [periplasm]
   Genes: NP_414776.1 or NP_415449.1 or NP_415895.1 or NP_416719.1

114. Glycero-3-phosphoethanolamine transport via diffusion (extracellular to periplasm) (G3PEtex)
   Sn-Glycero-3-phosphoethanolamine [extracellular space] <=> Sn-Glycero-3-phosphoethanolamine [periplasm]
   Genes: NP_414776.1 or NP_415449.1 or NP_415895.1 or NP_416719.1

115. Glycerophoglycerol transport via diffusion (extracellular to periplasm) (G3PGtex)
   Glycerophosphoglycerol [extracellular space] <=> Glycerophosphoglycerol [periplasm]
   Genes: NP_414776.1 or NP_415449.1 or NP_415895.1 or NP_416719.1

116. Glycero-3-phospho-1-inositol transport via diffusion (extracellular to periplasm) (G3PItex)
   Sn-Glycero-3-phospho-1-inositol [extracellular space] <=> Sn-Glycero-3-phospho-1-inositol [periplasm]
   Genes: NP_414776.1 or NP_415449.1 or NP_415895.1 or NP_416719.1

117. Glycerophosphserine transport via diffusion (extracellular to periplasm) (G3PStex)
   Glycerophosphoserine [extracellular space] <=> Glycerophosphoserine [periplasm]
   Genes: NP_414776.1 or NP_415449.1 or NP_415895.1 or NP_416719.1

118. Glucose 6-phosphate transport via diffusion (extracellular to periplasm) (G6Ptex)
   D-Glucose 6-phosphate [extracellular space] <=> D-Glucose 6-phosphate [periplasm]
   Genes: NP_414776.1 or NP_415449.1 or NP_415895.1 or NP_416719.1

119. D-galactose 1-phosphate transport via diffusion (extracellular to periplasm) (GAL1Ptex)
   Alpha-D-Galactose 1-phosphate [extracellular space] <=> Alpha-D-Galactose 1-phosphate [periplasm]
   Genes: NP_414776.1 or NP_415449.1 or NP_415895.1 or NP_416719.1

120. Beta D-galactose transport via diffusion (extracellular to periplasm) (GALBDtex)
   Beta D-Galactose [extracellular space] <=> Beta D-Galactose [periplasm]
   Genes: NP_414776.1 or NP_415449.1 or NP_415895.1 or NP_416719.1

121. L-galactonate transport via diffusion (extracellular to periplasm) (GALCTNLtex)
   L-Galactonate [extracellular space] <=> L-Galactonate [periplasm]
   Genes: NP_414776.1 or NP_415449.1 or NP_415895.1 or NP_416719.1

122. D-galactonate transport via diffusion (extracellular to periplasm) (GALCTNtex)
   D-Galactonate [extracellular space] <=> D-Galactonate [periplasm]
   Genes: NP_414776.1 or NP_415449.1 or NP_415895.1 or NP_416719.1

123. D-galactarte transport via diffusion (extracellular to periplasm) (GALCTtex)
   D-Galactarate [extracellular space] <=> D-Galactarate [periplasm]
   Genes: NP_414776.1 or NP_415449.1 or NP_415895.1 or NP_416719.1

124. D-galactose transport via diffusion (extracellular to periplasm) (GALtex)
   D-Galactose [extracellular space] <=> D-Galactose [periplasm]
   Genes: NP_414776.1 or NP_415449.1 or NP_415895.1 or NP_416719.1

125. Galactitol transport via diffusion (extracellular to periplasm) (GALTtex)
   Galactitol [extracellular space] <=> Galactitol [periplasm]
   Genes: NP_414776.1 or NP_415449.1 or NP_415895.1 or NP_416719.1

126. D-galacturonate transport via diffusion (extracellular to periplasm) (GALURtex)
   D-Galacturonate [extracellular space] <=> D-Galacturonate [periplasm]
   Genes: NP_414776.1 or NP_415449.1 or NP_415895.1 or NP_416719.1 or NP_417096.1 or YP_026228.1

127. D-glucosamine 6-phosphate transport via diffusion (extracellular to periplasm) (GAMAN6Ptex)
   D-Glucosamine 6-phosphate [extracellular space] <=> D-Glucosamine 6-phosphate [periplasm]
   Genes: NP_414776.1 or NP_415449.1 or NP_415895.1 or NP_416719.1

128. D-glucosamine transport via diffusion (extracellular to periplasm) (GAMtex)
   D-Glucosamine [extracellular space] <=> D-Glucosamine [periplasm]
   Genes: NP_414776.1 or NP_415449.1 or NP_415895.1 or NP_416719.1

129. Gamma-butyrobetaine transport via diffusion (extracellular to periplasm) (GBBTNtex)
   Gamma-butyrobetaine [extracellular space] <=> Gamma-butyrobetaine [periplasm]
   Genes: NP_414776.1 or NP_415449.1 or NP_415895.1 or NP_416719.1

130. GDP transport via diffusion (extracellular to periplasm) (GDPtex)
   GDP [extracellular space] <=> GDP [periplasm]
   Genes: NP_414776.1 or NP_415449.1 or NP_415895.1 or NP_416719.1

131. D-gluconate transport via diffusion (extracellular to periplasm) (GLCNtex)
   D-Gluconate [extracellular space] <=> D-Gluconate [periplasm]
   Genes: NP_414776.1 or NP_415449.1 or NP_415895.1 or NP_416719.1

132. D-glucarate transport via diffusion (extracellular to periplasm) (GLCRtex)
   D-Glucarate [extracellular space] <=> D-Glucarate [periplasm]
   Genes: NP_414776.1 or NP_415449.1 or NP_415895.1 or NP_416719.1

133. Glucose transport via diffusion (extracellular to periplasm) (GLCtex)
   D-Glucose [extracellular space] <=> D-Glucose [periplasm]
   Genes: NP_414776.1 or NP_415449.1 or NP_415895.1 or NP_416719.1 or NP_418460.1

134. D-glucuronate 1-phosphate transport via diffusion (extracellular to periplasm) (GLCUR1Ptex)
   D-Glucuronate 1-phosphate [extracellular space] <=> D-Glucuronate 1-phosphate [periplasm]
   Genes: NP_414776.1 or NP_415449.1 or NP_415895.1 or NP_416719.1

135. D-glucuronat transport via diffusion (extracellular to periplasm) (GLCURtex)
   D-Glucuronate [extracellular space] <=> D-Glucuronate [periplasm]
   Genes: NP_414776.1 or NP_415449.1 or NP_415895.1 or NP_416719.1 or NP_417096.1 or YP_026228.1

136. L-glutamine transport via diffusion (extracellular to periplasm) (GLNtex)
   L-Glutamine [extracellular space] <=> L-Glutamine [periplasm]
   Genes: NP_414776.1 or NP_415449.1 or NP_415895.1 or NP_416719.1

137. L-glutamate transport via diffusion (extracellular to periplasm) (GLUtex)
   L-Glutamate [extracellular space] <=> L-Glutamate [periplasm]
   Genes: NP_414776.1 or NP_415449.1 or NP_415895.1 or NP_416719.1